Transport, extracellular in Streptococcus agalactiae MRI Z1 201 (part 1 of 3)
Subsystem of AGORA2 Streptococcus agalactiae MRI Z1 201, a genome-scale metabolic model of Streptococcus agalactiae MRI Z1 201, version 2.01. It holds 474 reactions and 135 genes.

reaction | equation | compartment | EC | gene rule | PMID
Transport of D-Glucuronate (in),1-hydroxy S-ibuprofen-glucuronide | 1-hydroxy S-ibuprofen-glucuronide [extracellular space] → 1-hydroxy S-ibuprofen-glucuronide [cytosol] | several | - | 1154838.3.1976_58.peg or 1154838.3.1977_58.peg | -
beta-glucuronidase reaction product export,1-hydroxy S-ibuprofen | 1-hydroxy S-ibuprofen [cytosol] → 1-hydroxy S-ibuprofen [extracellular space] | several | - | - | -
transport of D-Glucuronate 1-OH-midazolam-glucuronide | 1-OH-midazolam-glucuronide [extracellular space] → 1-OH-midazolam-glucuronide [cytosol] | several | - | 1154838.3.1976_58.peg or 1154838.3.1977_58.peg | -
beta-glucuronidase reaction product export 1-OH-midazolam | 1-OH-midazolam [cytosol] → 1-OH-midazolam [extracellular space] | several | - | - | -
transport of D-Glucuronate 2-hydroxy-atorvastatin-acyl-glucuronide | 2-hydroxy-atorvastatin-acyl-glucuronide [extracellular space] → 2-hydroxy-atorvastatin-acyl-glucuronide [cytosol] | several | - | 1154838.3.1976_58.peg or 1154838.3.1977_58.peg | -
beta-glucuronidase reaction product export 2-hydroxy-atorvastatin-acid / ortho-hydroxy-atorvastatin acid | 2-hydroxy-atorvastatin-acid / ortho-hydroxy-atorvastatin acid [cytosol] → 2-hydroxy-atorvastatin-acid / ortho-hydroxy-atorvastatin acid [extracellular space] | several | - | - | -
transport of D-Glucuronate 2-hydroxy-atorvastatin-lactone-glucuronide | 2-hydroxy-atorvastatin-lactone-glucuronide [extracellular space] → 2-hydroxy-atorvastatin-lactone-glucuronide [cytosol] | several | - | 1154838.3.1976_58.peg or 1154838.3.1977_58.peg | -
beta-glucuronidase reaction product export 2-hydroxy-atorvastatin-lactone / ortho-hydroxy-atorvastatin lactone | 2-hydroxy-atorvastatin-lactone / ortho-hydroxy-atorvastatin lactone [cytosol] → 2-hydroxy-atorvastatin-lactone / ortho-hydroxy-atorvastatin lactone [extracellular space] | several | - | - | -
Transport of D-Glucuronate (in),2-hydroxy S-ibuprofen-glucuronide | 2-hydroxy S-ibuprofen-glucuronide [extracellular space] → 2-hydroxy S-ibuprofen-glucuronide [cytosol] | several | - | 1154838.3.1976_58.peg or 1154838.3.1977_58.peg | -
beta-glucuronidase reaction product export,2-hydroxy-S-ibuprofen | 2-hydroxy-S-ibuprofen [cytosol] → 2-hydroxy-S-ibuprofen [extracellular space] | several | - | - | -
transport of D-Glucuronate 2-Hydroxy Carbamazepine Glucuronide | 2-Hydroxy Carbamazepine Glucuronide [extracellular space] → 2-Hydroxy Carbamazepine Glucuronide [cytosol] | several | - | 1154838.3.1976_58.peg or 1154838.3.1977_58.peg | -
beta-glucuronidase reaction product export 2-Hydroxycarbamazepine | 2-Hydroxycarbamazepine [cytosol] → 2-Hydroxycarbamazepine [extracellular space] | several | - | - | -
transport of D-Glucuronate 2-Hydroxymetronidazole Glucuronide | 2-Hydroxymetronidazole Glucuronide [extracellular space] → 2-Hydroxymetronidazole Glucuronide [cytosol] | several | - | 1154838.3.1976_58.peg or 1154838.3.1977_58.peg | -
beta-glucuronidase reaction product export 2-Hydroxymetronidazole | 2-Hydroxymetronidazole [cytosol] → 2-Hydroxymetronidazole [extracellular space] | several | - | - | -
Transport of D-Glucuronate (in),3-hydroxy S-ibuprofen-glucuronide | 3-hydroxy S-ibuprofen-glucuronide [extracellular space] → 3-hydroxy S-ibuprofen-glucuronide [cytosol] | several | - | 1154838.3.1976_58.peg or 1154838.3.1977_58.peg | -
beta-glucuronidase reaction product export,3-hydroxy S-ibuprofen | 3-hydroxy S-ibuprofen [cytosol] → 3-hydroxy S-ibuprofen [extracellular space] | several | - | - | -
beta-glucuronidase reaction product export 3-methoxy-acetaminophen | 3-methoxy-acetaminophen [cytosol] → 3-methoxy-acetaminophen [extracellular space] | several | - | - | -
transport of D-Glucuronate 3-Hydroxy Carbamazepine Glucuronide | 3-Hydroxy Carbamazepine Glucuronide [extracellular space] → 3-Hydroxy Carbamazepine Glucuronide [cytosol] | several | - | 1154838.3.1976_58.peg or 1154838.3.1977_58.peg | -
beta-glucuronidase reaction product export 3-Hydroxycarbamazepine | 3-Hydroxycarbamazepine [cytosol] → 3-Hydroxycarbamazepine [extracellular space] | several | - | - | -
transport of D-Glucuronate 3-Hydroxydesloratadine Glucuronide | 3-Hydroxydesloratadine Glucuronide [extracellular space] → 3-Hydroxydesloratadine Glucuronide [cytosol] | several | - | 1154838.3.1976_58.peg or 1154838.3.1977_58.peg | -
beta-glucuronidase reaction product export 3-Hydroxydesloratadine | 3-Hydroxydesloratadine [cytosol] → 3-Hydroxydesloratadine [extracellular space] | several | - | - | -
transport of D-Glucuronate 3-Hydroxy N-Desethylamiodarone Glucuronide (3-Hydroxy_MDEA_Glc) (M15) | 3-Hydroxy N-Desethylamiodarone Glucuronide (3-Hydroxy_MDEA_Glc) (M15) [extracellular space] → 3-Hydroxy N-Desethylamiodarone Glucuronide (3-Hydroxy_MDEA_Glc) (M15) [cytosol] | several | - | 1154838.3.1976_58.peg or 1154838.3.1977_58.peg | -
beta-glucuronidase reaction product export 3-Hydroxy N-Desethylamiodarone (3-Hydroxy_MDEA) (M8) | 3-Hydroxy N-Desethylamiodarone (3-Hydroxy_MDEA) (M8) [cytosol] → 3-Hydroxy N-Desethylamiodarone (3-Hydroxy_MDEA) (M8) [extracellular space] | several | - | - | -
transport of D-Glucuronate 3-Hydroxymorphinan O-Glucuronide | 3-Hydroxymorphinan O-Glucuronide [extracellular space] → 3-Hydroxymorphinan O-Glucuronide [cytosol] | several | - | 1154838.3.1976_58.peg or 1154838.3.1977_58.peg | -
beta-glucuronidase reaction product export 3-Hydroxymorphinan | 3-Hydroxymorphinan [cytosol] → 3-Hydroxymorphinan [extracellular space] | several | - | - | -
transport of D-Glucuronate 4-Dehydroxytempol 1-O-Glucuronide | 4-Dehydroxytempol 1-O-Glucuronide [extracellular space] → 4-Dehydroxytempol 1-O-Glucuronide [cytosol] | several | - | 1154838.3.1976_58.peg or 1154838.3.1977_58.peg | -
beta-glucuronidase reaction product export 4-Dehydroxytempol | 4-Dehydroxytempol [cytosol] → 4-Dehydroxytempol [extracellular space] | several | - | - | -
transport of D-Glucuronate 4-OH-midazolam-glucuronide | 4-OH-midazolam-glucuronide [extracellular space] → 4-OH-midazolam-glucuronide [cytosol] | several | - | 1154838.3.1976_58.peg or 1154838.3.1977_58.peg | -
beta-glucuronidase reaction product export 4-OH-midazolam | 4-OH-midazolam [cytosol] → 4-OH-midazolam [extracellular space] | several | - | - | -
transport of D-Glucuronate 4-Hydroxydiclofenac Glucuronide | 4-Hydroxydiclofenac Glucuronide [extracellular space] → 4-Hydroxydiclofenac Glucuronide [cytosol] | several | - | 1154838.3.1976_58.peg or 1154838.3.1977_58.peg | -
beta-glucuronidase reaction product export 4-Hydroxydiclofenac | 4-Hydroxydiclofenac [cytosol] → 4-Hydroxydiclofenac [extracellular space] | several | - | - | -
transport of D-Glucuronate 4-Hydroxybenzyl Ketoprofen Glucuronide | 4-Hydroxybenzyl Ketoprofen Glucuronide [extracellular space] → 4-Hydroxybenzyl Ketoprofen Glucuronide [cytosol] | several | - | 1154838.3.1976_58.peg or 1154838.3.1977_58.peg | -
beta-glucuronidase reaction product export 4-Hydroxybenzyl Ketoprofen | 4-Hydroxybenzyl Ketoprofen [cytosol] → 4-Hydroxybenzyl Ketoprofen [extracellular space] | several | - | - | -
transport of D-Glucuronate 4-Hydroxy Levamisole Glucuronide | 4-Hydroxy Levamisole Glucuronide [extracellular space] → 4-Hydroxy Levamisole Glucuronide [cytosol] | several | - | 1154838.3.1976_58.peg or 1154838.3.1977_58.peg | -
beta-glucuronidase reaction product export 4-Hydroxy Levamisole (M1) | 4-Hydroxy Levamisole (M1) [cytosol] → 4-Hydroxy Levamisole (M1) [extracellular space] | several | - | - | -
transport of D-Glucuronate 4-Hydroxymethamphetamine Glucuronide | 4-Hydroxymethamphetamine Glucuronide [extracellular space] → 4-Hydroxymethamphetamine Glucuronide [cytosol] | several | - | 1154838.3.1976_58.peg or 1154838.3.1977_58.peg | -
beta-glucuronidase reaction product export 4-Hydroxymethamphetamine | 4-Hydroxymethamphetamine [cytosol] → 4-Hydroxymethamphetamine [extracellular space] | several | - | - | -
transport of D-Glucuronate 4-Hydroxypropranolol Glucuronide | 4-Hydroxypropranolol Glucuronide [extracellular space] → 4-Hydroxypropranolol Glucuronide [cytosol] | several | - | 1154838.3.1976_58.peg or 1154838.3.1977_58.peg | -
beta-glucuronidase reaction product export 4-Hydroxypropanolol | 4-Hydroxypropanolol [cytosol] → 4-Hydroxypropanolol [extracellular space] | several | - | - | -
transport of D-Glucuronate 4-Hydroxy Triazolam Glucuronide | 4-Hydroxy Triazolam Glucuronide [extracellular space] → 4-Hydroxy Triazolam Glucuronide [cytosol] | several | - | 1154838.3.1976_58.peg or 1154838.3.1977_58.peg | -
beta-glucuronidase reaction product export 4-Hydroxytriazolam | 4-Hydroxytriazolam [cytosol] → 4-Hydroxytriazolam [extracellular space] | several | - | - | -
transport of D-Glucuronate 4-Hydroxyvoriconazole Glucuronide | 4-Hydroxyvoriconazole Glucuronide [extracellular space] → 4-Hydroxyvoriconazole Glucuronide [cytosol] | several | - | 1154838.3.1976_58.peg or 1154838.3.1977_58.peg | -
beta-glucuronidase reaction product export 4-Hydroxyvoriconazole | 4-Hydroxyvoriconazole [cytosol] → 4-Hydroxyvoriconazole [extracellular space] | several | - | - | -
transport of D-Glucuronate 5-hydroxy-fluvastatin-glucuronide | 5-hydroxy-fluvastatin-glucuronide [extracellular space] → 5-hydroxy-fluvastatin-glucuronide [cytosol] | several | - | 1154838.3.1976_58.peg or 1154838.3.1977_58.peg | -
beta-glucuronidase reaction product export 5-hydroxy-fluvastatin | 5-hydroxy-fluvastatin [cytosol] → 5-hydroxy-fluvastatin [extracellular space] | several | - | - | -
transport of D-Glucuronate 5-Hydroxy-Sulfapyridine-O-Glucuronide | 5-Hydroxy-Sulfapyridine-O-Glucuronide [extracellular space] → 5-Hydroxy-Sulfapyridine-O-Glucuronide [cytosol] | several | - | 1154838.3.1976_58.peg or 1154838.3.1977_58.peg | -
beta-glucuronidase reaction product export 5-Hydroxy-Sulfapyridine | 5-Hydroxy-Sulfapyridine [cytosol] → 5-Hydroxy-Sulfapyridine [extracellular space] | several | - | - | -
transport of D-Glucuronate 6-beta-OH-gliclazide-glucuronide | 6-beta-OH-gliclazide-glucuronide [extracellular space] → 6-beta-OH-gliclazide-glucuronide [cytosol] | several | - | 1154838.3.1976_58.peg or 1154838.3.1977_58.peg | -
beta-glucuronidase reaction product export 6-beta-OH-gliclazide | 6-beta-OH-gliclazide [cytosol] → 6-beta-OH-gliclazide [extracellular space] | several | - | - | -
transport of D-Glucuronate 6-hydroxy-fluvastatin-glucuronide | 6-hydroxy-fluvastatin-glucuronide [extracellular space] → 6-hydroxy-fluvastatin-glucuronide [cytosol] | several | - | 1154838.3.1976_58.peg or 1154838.3.1977_58.peg | -
beta-glucuronidase reaction product export 6-hydroxy-fluvastatin | 6-hydroxy-fluvastatin [cytosol] → 6-hydroxy-fluvastatin [extracellular space] | several | - | - | -
Transport of D-Glucuronate (in),7-beta-OH-gliclazide-glucuronide | 7-beta-OH-gliclazide-glucuronide [extracellular space] → 7-beta-OH-gliclazide-glucuronide [cytosol] | several | - | 1154838.3.1976_58.peg or 1154838.3.1977_58.peg | -
beta-glucuronidase reaction product export,7-beta-OH-gliclazide | 7-beta-OH-gliclazide [cytosol] → 7-beta-OH-gliclazide [extracellular space] | several | - | - | -
transport of D-Glucuronate 7-hydroxy-Efavirenz Glucuronide | 7-hydroxy-Efavirenz Glucuronide [extracellular space] → 7-hydroxy-Efavirenz Glucuronide [cytosol] | several | - | 1154838.3.1976_58.peg or 1154838.3.1977_58.peg | -
beta-glucuronidase reaction product export 7-hydroxy-Efavirenz | 7-hydroxy-Efavirenz [cytosol] → 7-hydroxy-Efavirenz [extracellular space] | several | - | - | -
transport of D-Glucuronate 8 14-Dihydroxyefavirenz Glucuronide | 8,14-Dihydroxyefavirenz Glucuronide [extracellular space] → 8,14-Dihydroxyefavirenz Glucuronide [cytosol] | several | - | 1154838.3.1976_58.peg or 1154838.3.1977_58.peg | -
beta-glucuronidase reaction product export 8 14-Dihydroxyefavirenz | 8,14-Dihydroxyefavirenz [cytosol] → 8,14-Dihydroxyefavirenz [extracellular space] | several | - | - | -
transport of D-Glucuronate 8-hydroxy-Efavirenz Glucuronide | 8-hydroxy-Efavirenz Glucuronide [extracellular space] → 8-hydroxy-Efavirenz Glucuronide [cytosol] | several | - | 1154838.3.1976_58.peg or 1154838.3.1977_58.peg | -
beta-glucuronidase reaction product export 8-hydroxy-Efavirenz | 8-hydroxy-Efavirenz [cytosol] → 8-hydroxy-Efavirenz [extracellular space] | several | - | - | -
Acetaldehyde Reversible Transport | Acetaldehyde [extracellular space] ⇌ Acetaldehyde [cytosol] | several | - | - | -
N-acetylglucosamine transport via proton symport irreversible | N-acetyl-D-glucosamine [extracellular space] + H+ [extracellular space] → N-acetyl-D-glucosamine [cytosol] + H+ [cytosol] | several | - | - | -
N-Acetyl-D-glucosamine transport via PEP:Pyr PTS | N-acetyl-D-glucosamine [extracellular space] + Phosphoenolpyruvate [cytosol] → N-acetyl-D-glucosamine 6-phosphate(2-) [cytosol] + Pyruvate [cytosol] | several | 2.7.1.69 | unknown genes and SAG0114_RS0101470 | -
transport of D-Glucuronate Acetaminophen glucuronide | Acetaminophen glucuronide [extracellular space] → Acetaminophen glucuronide [cytosol] | several | - | 1154838.3.1976_58.peg or 1154838.3.1977_58.peg | -
transport of D-Glucuronate Acetaminophen Glucuronide | Acetaminophen Glucuronide [extracellular space] → Acetaminophen Glucuronide [cytosol] | several | - | 1154838.3.1976_58.peg or 1154838.3.1977_58.peg | -
beta-glucuronidase reaction product export Acetaminophen | acetaminophen/ paracetamol [cytosol] → acetaminophen/ paracetamol [extracellular space] | several | - | - | -
N-acetylneuraminic acid uptake via ABC transporter | N-acetylneuraminate [extracellular space] + ATP [cytosol] + H2O [cytosol] → N-acetylneuraminate [cytosol] + ADP [cytosol] + H+ [cytosol] + phosphate [cytosol] | several | - | - | -
R acetoin diffusion | (R)-Acetoin [extracellular space] ⇌ (R)-Acetoin [cytosol] | several | - | - | -
transport of D-Glucuronate Acetyl 4-Aminobenzoylglycine Glucuronide | Acetyl 4-Aminobenzoylglycine Glucuronide [extracellular space] → Acetyl 4-Aminobenzoylglycine Glucuronide [cytosol] | several | - | 1154838.3.1976_58.peg or 1154838.3.1977_58.peg | -
beta-glucuronidase reaction product export Acetyl 4-Aminobenzoylglycine | Acetyl 4-Aminobenzoylglycine [cytosol] → Acetyl 4-Aminobenzoylglycine [extracellular space] | several | - | - | -
acetate transporter | Acetate [extracellular space] ⇌ Acetate [cytosol] | several | - | - | -
Adenosylcobalamin transport via ABC system | Adenosylcobalamin [extracellular space] + ATP [cytosol] + H2O [cytosol] → Adenosylcobalamin [cytosol] + ADP [cytosol] + H+ [cytosol] + phosphate [cytosol] | several | - | 1154838.3.221_58.peg | -
L-alanyl-L-aspartate transport via ABC system | L-alanyl-L-aspartate [extracellular space] + ATP [cytosol] + H2O [cytosol] → ADP [cytosol] + L-alanyl-L-aspartate [cytosol] + H+ [cytosol] + phosphate [cytosol] | several | - | SAG0114_RS0103625 or (SAG0114_RS0103615 or SAG0114_RS0105030) or (SAG0114_RS0103620 or SAG0114_RS0105025) or SAG0114_RS0103605 | -
L-alanyl-L-glutamine transport via ABC system | L-alanyl-L-glutamine [extracellular space] + ATP [cytosol] + H2O [cytosol] → ADP [cytosol] + L-alanyl-L-glutamine [cytosol] + H+ [cytosol] + phosphate [cytosol] | several | - | SAG0114_RS0103625 or (SAG0114_RS0103615 or SAG0114_RS0105030) or (SAG0114_RS0105025 or SAG0114_RS0103620) or SAG0114_RS0103605 | -
L-alanyl-L-glutamate transport via ABC system | L-alanyl-L-glutamate [extracellular space] + ATP [cytosol] + H2O [cytosol] → ADP [cytosol] + L-alanyl-L-glutamate [cytosol] + H+ [cytosol] + phosphate [cytosol] | several | - | SAG0114_RS0103625 or (SAG0114_RS0103615 or SAG0114_RS0105030) or (SAG0114_RS0105025 or SAG0114_RS0103620) or SAG0114_RS0103605 | -
L-alanylglycine transport via ABC system | L-alanylglycine [extracellular space] + ATP [cytosol] + H2O [cytosol] → ADP [cytosol] + L-alanylglycine [cytosol] + H+ [cytosol] + phosphate [cytosol] | several | - | SAG0114_RS0103625 or (SAG0114_RS0103615 or SAG0114_RS0105030) or (SAG0114_RS0103620 or SAG0114_RS0105025) or SAG0114_RS0103605 | -
L-alanyl-L-histidine transport via ABC system | L-alanyl-L-histidine [extracellular space] + ATP [cytosol] + H2O [cytosol] → ADP [cytosol] + L-alanyl-L-histidine [cytosol] + H+ [cytosol] + phosphate [cytosol] | several | - | SAG0114_RS0103625 or (SAG0114_RS0103615 or SAG0114_RS0105030) or (SAG0114_RS0105025 or SAG0114_RS0103620) or SAG0114_RS0103605 | -
L-alanyl-L-leucine transport via ABC system | L-alanyl-L-leucine [extracellular space] + ATP [cytosol] + H2O [cytosol] → ADP [cytosol] + L-alanyl-L-leucine [cytosol] + H+ [cytosol] + phosphate [cytosol] | several | - | SAG0114_RS0103625 or (SAG0114_RS0105030 or SAG0114_RS0103615) or (SAG0114_RS0105025 or SAG0114_RS0103620) or SAG0114_RS0103605 | -
L-alanyl-L-threonine transport via ABC system | L-alanyl-L-threonine [extracellular space] + ATP [cytosol] + H2O [cytosol] → ADP [cytosol] + L-alanyl-L-threonine [cytosol] + H+ [cytosol] + phosphate [cytosol] | several | - | SAG0114_RS0103625 or (SAG0114_RS0105030 or SAG0114_RS0103615) or (SAG0114_RS0105025 or SAG0114_RS0103620) or SAG0114_RS0103605 | -
L-Alanine Reversible Transport via Proton Symport | L-alanine [extracellular space] + H+ [extracellular space] ⇌ L-alanine [cytosol] + H+ [cytosol] | several | - | - | -
transport of D-Glucuronate 4-Hydroxyalprazolam Glucuronide | 4-Hydroxyalprazolam Glucuronide [extracellular space] → 4-Hydroxyalprazolam Glucuronide [cytosol] | several | - | 1154838.3.1976_58.peg or 1154838.3.1977_58.peg | -
beta-glucuronidase reaction product export 4-Hydroxyalprazolam | 4-Hydroxyalprazolam [cytosol] → 4-Hydroxyalprazolam [extracellular space] | several | - | - | -
transport of D-Glucuronate Alpha-Hydroxyalprazolam Glucuronide | Alpha-Hydroxyalprazolam Glucuronide [extracellular space] → Alpha-Hydroxyalprazolam Glucuronide [cytosol] | several | - | 1154838.3.1976_58.peg or 1154838.3.1977_58.peg | -
beta-glucuronidase reaction product export Alpha-Hydroxyalprazolam | Alpha-Hydroxyalprazolam [cytosol] → Alpha-Hydroxyalprazolam [extracellular space] | several | - | - | -
transport of D-Glucuronate Desmethylalfentanil Glucuronide (AM14 Glucuronide) | Desmethylalfentanil Glucuronide (AM14 Glucuronide) [extracellular space] → Desmethylalfentanil Glucuronide (AM14 Glucuronide) [cytosol] | several | - | 1154838.3.1976_58.peg or 1154838.3.1977_58.peg | -
beta-glucuronidase reaction product export Desmethylalfentanil (AM14) | Desmethylalfentanil (AM14) [cytosol] → Desmethylalfentanil (AM14) [extracellular space] | several | - | - | -
beta-glucuronidase reaction product export AM1c (cyclosporine) | AM1c (cyclosporine) [cytosol] → AM1c (cyclosporine) [extracellular space] | several | - | - | -
transport of D-Glucuronate AM1c-glucuronide (cyclosporine) | AM1c-glucuronide (cyclosporine) [extracellular space] → AM1c-glucuronide (cyclosporine) [cytosol] | several | - | 1154838.3.1976_58.peg or 1154838.3.1977_58.peg | -
transport of D-Glucuronate N-(4-Hydroxyphenyl)Propanamide Glucuronide (AM5 Glucuronide) | N-(4-Hydroxyphenyl)Propanamide Glucuronide (AM5 Glucuronide) [extracellular space] → N-(4-Hydroxyphenyl)Propanamide Glucuronide (AM5 Glucuronide) [cytosol] | several | - | 1154838.3.1976_58.peg or 1154838.3.1977_58.peg | -
beta-glucuronidase reaction product export N-(4-Hydroxyphenyl)Propanamide (AM5) | N-(4-Hydroxyphenyl)Propanamide (AM5) [cytosol] → N-(4-Hydroxyphenyl)Propanamide (AM5) [extracellular space] | several | - | - | -
transport of D-Glucuronate Desmethylnoralfentanil Glucuronide (AM6 Glucuronide) | Desmethylnoralfentanil Glucuronide (AM6 Glucuronide) [extracellular space] → Desmethylnoralfentanil Glucuronide (AM6 Glucuronide) [cytosol] | several | - | 1154838.3.1976_58.peg or 1154838.3.1977_58.peg | -
beta-glucuronidase reaction product export Desmethylnoralfentanil (AM6) | Desmethylnoralfentanil (AM6) [cytosol] → Desmethylnoralfentanil (AM6) [extracellular space] | several | - | - | -
transport of D-Glucuronate Carboxylamiodarone Glucuronide (M19) | Carboxylamiodarone Glucuronide (M19) [extracellular space] → Carboxylamiodarone Glucuronide (M19) [cytosol] | several | - | 1154838.3.1976_58.peg or 1154838.3.1977_58.peg | -
beta-glucuronidase reaction product export Carboxylamiodarone (M12) | Carboxylamiodarone (M12) [cytosol] → Carboxylamiodarone (M12) [extracellular space] | several | - | - | -
transport of D-Glucuronate Amiodarone Glucuronide (M16) | Amiodarone Glucuronide (M16) [extracellular space] → Amiodarone Glucuronide (M16) [cytosol] | several | - | 1154838.3.1976_58.peg or 1154838.3.1977_58.peg | -
beta-glucuronidase reaction product export Amiodarone | Amiodarone [cytosol] → Amiodarone [extracellular space] | several | - | - | -
transport of D-Glucuronate Amantadine M6 Glucuronide | Amantadine M6 Glucuronide [extracellular space] → Amantadine M6 Glucuronide [cytosol] | several | - | 1154838.3.1976_58.peg or 1154838.3.1977_58.peg | -
beta-glucuronidase reaction product export Oxidation Product Of M3 M6 | Oxidation Product Of M3 M6 [cytosol] → Oxidation Product Of M3 M6 [extracellular space] | several | - | - | -
transport of D-Glucuronate 4-Aminobenzoylglycine Glucuronide | 4-Aminobenzoylglycine Glucuronide [extracellular space] → 4-Aminobenzoylglycine Glucuronide [cytosol] | several | - | 1154838.3.1976_58.peg or 1154838.3.1977_58.peg | -
beta-glucuronidase reaction product export 4-Aminobenzoylglycine | 4-Aminobenzoylglycine [cytosol] → 4-Aminobenzoylglycine [extracellular space] | several | - | - | -
arbutin transport via PEP:Pyr PTS | Arbutin [extracellular space] + Phosphoenolpyruvate [cytosol] → Arbutin 6-phosphate [cytosol] + Pyruvate [cytosol] | several | - | SAG0114_RS0101470 and (SAG0114_RS0106875 or SAG0114_RS0101310) and (SAG0114_RS0101310 or SAG0114_RS0106875) and unknown gene and (SAG0114_RS0106875 or SAG0114_RS0101310) | -
L-arabinose transport via ABC system | L-arabinose [extracellular space] + ATP [cytosol] + H2O [cytosol] → ADP [cytosol] + L-arabinose [cytosol] + H+ [cytosol] + phosphate [cytosol] | several | 3.6.3.17 | SAG0114_RS0108975 | -
L-arginine transport via ABC system | L-arginine [extracellular space] + ATP [cytosol] + H2O [cytosol] → ADP [cytosol] + L-arginine [cytosol] + H+ [cytosol] + phosphate [cytosol] | several | 3.6.3.21 | 1154838.3.697_30.peg | -
Y+Lat2 Utilized Transport | L-arginine [extracellular space] + Ornithine [cytosol] ⇌ L-arginine [cytosol] + Ornithine [extracellular space] | several | - | 1154838.3.1411.peg or 1154838.3.1454.peg | -
L arginine transport in via proton symport | L-arginine [extracellular space] + H+ [extracellular space] → L-arginine [cytosol] + H+ [cytosol] | several | - | - | -
arsenobetaine transport in via ABC system | Arsenobetaine [extracellular space] + ATP [cytosol] + H2O [cytosol] → ADP [cytosol] + Arsenobetaine [cytosol] + H+ [cytosol] + phosphate [cytosol] | several | - | SAG0114_RS0108605 and (SAG0114_RS0108600 or SAG0114_RS0106350) and (SAG0114_RS0106350 or SAG0114_RS0108600) | -
arsenobetaine transport in via proton symport | Arsenobetaine [extracellular space] + H+ [extracellular space] ⇌ Arsenobetaine [cytosol] + H+ [cytosol] | several | - | SAG0114_RS0100460 or SAG0114_RS0100455 | -
L-asparagine reversible transport via proton symport | L-asparagine [extracellular space] + H+ [extracellular space] ⇌ L-asparagine [cytosol] + H+ [cytosol] | several | - | - | -
L-aspartate reversible transport via proton symport | L-aspartate [extracellular space] + H+ [extracellular space] ⇌ L-aspartate [cytosol] + H+ [cytosol] | several | - | - | -
beta-glucuronidase reaction product export atorvastatin-acid | atorvastatin-acid [cytosol] → atorvastatin-acid [extracellular space] | several | - | - | -
transport of D-Glucuronate atorvastatin-acyl-glucuronide / G2 | atorvastatin-acyl-glucuronide / G2 [extracellular space] → atorvastatin-acyl-glucuronide / G2 [cytosol] | several | - | 1154838.3.1976_58.peg or 1154838.3.1977_58.peg | -
transport of D-Glucuronate atorvastatin-ether-glucuronide -G1 | atorvastatin-ether-glucuronide -G1 [extracellular space] → atorvastatin-ether-glucuronide -G1 [cytosol] | several | - | 1154838.3.1976_58.peg or 1154838.3.1977_58.peg | -
transport of D-Glucuronate atorvastatin-lactone-ether-glucuronide / G3 | atorvastatin-lactone-ether-glucuronide / G3 [extracellular space] → atorvastatin-lactone-ether-glucuronide / G3 [cytosol] | several | - | 1154838.3.1976_58.peg or 1154838.3.1977_58.peg | -
beta-glucuronidase reaction product export atorvastatin-lactone | atorvastatin-lactone [cytosol] → atorvastatin-lactone [extracellular space] | several | - | - | -
transport of D-Glucuronate Bis-(P-Hydroxy-Phenyl)-Pyridyl-2-Methane Glucuronide | Bis-(P-Hydroxy-Phenyl)-Pyridyl-2-Methane Glucuronide [extracellular space] → Bis-(P-Hydroxy-Phenyl)-Pyridyl-2-Methane Glucuronide [cytosol] | several | - | 1154838.3.1976_58.peg or 1154838.3.1977_58.peg | -
beta-glucuronidase reaction product export (Bis-(P-Hydroxyphenyl)-Pyridyl-2-Methane | (Bis-(P-Hydroxyphenyl)-Pyridyl-2-Methane [cytosol] → (Bis-(P-Hydroxyphenyl)-Pyridyl-2-Methane [extracellular space] | several | - | - | -
beta-glucuronidase reaction product export BILR 355 | BILR 355 [cytosol] → BILR 355 [extracellular space] | several | - | - | -
transport of D-Glucuronate BILR M10 | BILR M10 [extracellular space] → BILR M10 [cytosol] | several | - | 1154838.3.1976_58.peg or 1154838.3.1977_58.peg | -
transport of D-Glucuronate BILR M12 | BILR M12 [extracellular space] → BILR M12 [cytosol] | several | - | 1154838.3.1976_58.peg or 1154838.3.1977_58.peg | -
beta-glucuronidase reaction product export BILR M14 | BILR M14 [cytosol] → BILR M14 [extracellular space] | several | - | - | -
transport of D-Glucuronate BILR M15 | BILR M15 [extracellular space] → BILR M15 [cytosol] | several | - | 1154838.3.1976_58.peg or 1154838.3.1977_58.peg | -
transport of D-Glucuronate BILR M16 | BILR M16 [extracellular space] → BILR M16 [cytosol] | several | - | 1154838.3.1976_58.peg or 1154838.3.1977_58.peg | -
beta-glucuronidase reaction product export BILR M7 | BILR M7 [cytosol] → BILR M7 [extracellular space] | several | - | - | -
transport of D-Glucuronate Bosentan Glucuronide | Bosentan Glucuronide [extracellular space] → Bosentan Glucuronide [cytosol] | several | - | 1154838.3.1976_58.peg or 1154838.3.1977_58.peg | -
beta-glucuronidase reaction product export Bosentan | Bosentan [cytosol] → Bosentan [extracellular space] | several | - | - | -
Biotin transport via ABC system | ATP [cytosol] + Biotin [extracellular space] + H2O [cytosol] → ADP [cytosol] + Biotin [cytosol] + H+ [cytosol] + phosphate [cytosol] | several | - | 1154838.3.636_16.peg or 1154838.3.874_16.peg | -
transport of D-Glucuronate Benzoic acid glucuronide | Benzoic Acid Glucuronide [extracellular space] → Benzoic Acid Glucuronide [cytosol] | several | - | 1154838.3.1976_58.peg or 1154838.3.1977_58.peg | -
beta-glucuronidase reaction product export Benzoate | benzoate [cytosol] → benzoate [extracellular space] | several | - | - | -
Transport of D-Glucuronate (in),S-carboxy ibuprofen glucuronide | S-carboxy ibuprofen glucuronide [extracellular space] → S-carboxy ibuprofen glucuronide [cytosol] | several | - | 1154838.3.1976_58.peg or 1154838.3.1977_58.peg | -
beta-glucuronidase reaction product export,S-carboxy ibuprofen | S-carboxy ibuprofen [cytosol] → S-carboxy ibuprofen [extracellular space] | several | - | - | -
Calcium transport via proton antiport, irreversible | calcium(2+) [extracellular space] + H+ [cytosol] → calcium(2+) [cytosol] + H+ [extracellular space] | several | - | - | -
transport of D-Glucuronate Carbamazepine Glucuronide | Carbamazepine Glucuronide [extracellular space] → Carbamazepine Glucuronide [cytosol] | several | - | 1154838.3.1976_58.peg or 1154838.3.1977_58.peg | -
beta-glucuronidase reaction product export Carbamazepine | Carbamazepine [cytosol] → Carbamazepine [extracellular space] | several | - | - | -
transport of D-Glucuronate CD6168 Glucuronide | CD6168 Glucuronide [extracellular space] → CD6168 Glucuronide [cytosol] | several | - | 1154838.3.1976_58.peg or 1154838.3.1977_58.peg | -
beta-glucuronidase reaction product export CD6168 | CD6168 [cytosol] → CD6168 [extracellular space] | several | - | - | -
cellobiose transport via PEPPyr PTS | cellobiose [extracellular space] + Phosphoenolpyruvate [cytosol] → 6-Phospho-beta-D-glucosyl-(1,4)-D-glucose [cytosol] + Pyruvate [cytosol] | several | - | (SAG0114_RS0106650 and SAG0114_RS0106660) or SAG0114_RS0106655 | -
L-cysteinylglycine transport via ABC system | ATP [cytosol] + L-cysteinylglycine [extracellular space] + H2O [cytosol] → ADP [cytosol] + L-cysteinylglycine [cytosol] + H+ [cytosol] + phosphate [cytosol] | several | - | SAG0114_RS0103625 or (SAG0114_RS0105030 or SAG0114_RS0103615) or (SAG0114_RS0105025 or SAG0114_RS0103620) or SAG0114_RS0103605 | -
transport of D-Glucuronate Chloramphenicol 3-Glucuronide | Chloramphenicol 3-Glucuronide [extracellular space] → Chloramphenicol 3-Glucuronide [cytosol] | several | - | 1154838.3.1976_58.peg or 1154838.3.1977_58.peg | -
choline transport via ABC system | ATP [cytosol] + Choline [extracellular space] + H2O [cytosol] → ADP [cytosol] + Choline [cytosol] + H+ [cytosol] + phosphate [cytosol] | several | - | SAG0114_RS0108570 and SAG0114_RS0108565 and SAG0114_RS0108575 and SAG0114_RS0108560 | -
Choline ABC transport | ATP [cytosol] + Choline sulfate [extracellular space] + H2O [cytosol] → ADP [cytosol] + Choline sulfate [cytosol] + H+ [cytosol] + phosphate [cytosol] | several | - | SAG0114_RS0108575 and SAG0114_RS0108560 and SAG0114_RS0108570 and SAG0114_RS0108565 | -
transport of D-Glucuronate Carboxycelecoxib Glucuronide | Carboxycelecoxib Glucuronide [extracellular space] → Carboxycelecoxib Glucuronide [cytosol] | several | - | 1154838.3.1976_58.peg or 1154838.3.1977_58.peg | -
beta-glucuronidase reaction product export Carboxycelecoxib | Carboxycelecoxib [cytosol] → Carboxycelecoxib [extracellular space] | several | - | - | -
transport of D-Glucuronate Celecoxib Glucuronide | Celecoxib Glucuronide [extracellular space] → Celecoxib Glucuronide [cytosol] | several | - | 1154838.3.1976_58.peg or 1154838.3.1977_58.peg | -
beta-glucuronidase reaction product export Celecoxib | Celecoxib [cytosol] → Celecoxib [extracellular space] | several | - | - | -
beta-glucuronidase reaction product export Clopidogrel Carboxylic Acid | Clopidogrel Carboxylic Acid [cytosol] → Clopidogrel Carboxylic Acid [extracellular space] | several | - | - | -
transport of D-Glucuronate Clopidogrel Acyl-Beta-D-Glucuronide | Clopidogrel Acyl-Beta-D-Glucuronide [extracellular space] → Clopidogrel Acyl-Beta-D-Glucuronide [cytosol] | several | - | 1154838.3.1976_58.peg or 1154838.3.1977_58.peg | -
CO2 Transporter via Diffusion | CO2 [extracellular space] ⇌ CO2 [cytosol] | several | - | - | -
cobalt transport in/out via permease (no H+) | Co2+ [cytosol] ⇌ Co2+ [extracellular space] | several | - | SAG0114_RS0104560 or SAG0114_RS0105935 or SAG0114_RS0101730 | -
L-carnitine transport via ABC system | ATP [cytosol] + L-Carnitine [extracellular space] + H2O [cytosol] → ADP [cytosol] + L-Carnitine [cytosol] + H+ [cytosol] + phosphate [cytosol] | several | - | SAG0114_RS0108575 and SAG0114_RS0108560 and SAG0114_RS0108570 and SAG0114_RS0108565 | -
beta-glucuronidase reaction product export cerivastatin-M1 | cerivastatin-M1 [cytosol] → cerivastatin-M1 [extracellular space] | several | - | - | -
beta-glucuronidase reaction product export cerivastatin-M23 | cerivastatin-M23 [cytosol] → cerivastatin-M23 [extracellular space] | several | - | - | -
Crotono-betaine ABC transport | ATP [cytosol] + crotonobetaine [extracellular space] + H2O [cytosol] → ADP [cytosol] + crotonobetaine [cytosol] + H+ [cytosol] + phosphate [cytosol] | several | - | (SAG0114_RS0108600 or SAG0114_RS0106350) and SAG0114_RS0108605 and (SAG0114_RS0108600 or SAG0114_RS0106350) | -
transport of D-Glucuronate cerivastatin-M1-glucuronide | cerivastatin-M1-glucuronide [extracellular space] → cerivastatin-M1-glucuronide [cytosol] | several | - | 1154838.3.1976_58.peg or 1154838.3.1977_58.peg | -
transport of D-Glucuronate cerivastatin-M23-glucuronide | cerivastatin-M23-glucuronide [extracellular space] → cerivastatin-M23-glucuronide [cytosol] | several | - | 1154838.3.1976_58.peg or 1154838.3.1977_58.peg | -
L-cysteine transport via ABC system | ATP [cytosol] + L-cysteine [extracellular space] + H2O [cytosol] → ADP [cytosol] + L-cysteine [cytosol] + H+ [cytosol] + phosphate [cytosol] | several | 3.6.3.21 | 1154838.3.1096_19.peg or 1154838.3.1349_20.peg or 1154838.3.1350_19.peg | -
transport of D-Glucuronate Deaminated Amiodarone Glucuronide (M14) | Deaminated Amiodarone Glucuronide (M14) [extracellular space] → Deaminated Amiodarone Glucuronide (M14) [cytosol] | several | - | 1154838.3.1976_58.peg or 1154838.3.1977_58.peg | -
beta-glucuronidase reaction product export Deaminated Amiodarone (M5) | Deaminated Amiodarone (M5) [cytosol] → Deaminated Amiodarone (M5) [extracellular space] | several | - | - | -
diacetyl transport out via proton antiport | Diacetyl [cytosol] + H+ [extracellular space] → Diacetyl [extracellular space] + H+ [cytosol] | several | - | - | -
M-diaminopimelic acid ABC transport | meso-2,6-Diaminoheptanedioate [extracellular space] + ATP [cytosol] + H2O [cytosol] → meso-2,6-Diaminoheptanedioate [cytosol] + ADP [cytosol] + H+ [cytosol] + phosphate [cytosol] | several | - | - | -